# Two-component system - Yersinia enterocolitica WA
KEGG pathway yew02020
Organism: Yersinia enterocolitica WA (Prokaryotes > Bacteria > Enterobacteria > Yersinia)
The steps and any description are KEGG's general ones. This genome's genes are matched to them by orthology.
Class: Environmental Information Processing > Signal transduction

[Interactions and regulation (reference wiring, genes placed by orthology)]
Orthophosphate is linked to phoR (relation type not given).
phoR activates phoB by phosphorylation.
phoB induces expression of phoA.
Nitrate/Nitrite is linked to narX (relation type not given).
Magnesium cation is linked to phoQ (relation type not given).
phoQ activates phoP by phosphorylation.
phoP induces expression of CH47_4247 [pagO].
Polymyxin B is linked to phoQ (relation type not given).
Potassium cation is linked to envZ (relation type not given).
envZ activates ompR by phosphorylation.
ompR induces expression of ompC and CH47_1010 [ompF].
D-Glucose 6-phosphate is linked to uhpC/CH47_1491 [uhpC] (relation type not given).
uhpC/CH47_1491 [uhpC] activates CH47_3641 [uhpB].
CH47_3641 [uhpB] activates uhpA by phosphorylation.
L-Fucose is linked to CH47_2001 [fusK] (relation type not given).
CH47_2001 [fusK] activates CH47_2000 [fusR] by phosphorylation.
CH47_1517 [rstB] activates CH47_1516 [rstA] by phosphorylation.
cpxA activates cpxR by phosphorylation.
cpxR induces expression of degP and CH47_4085 [mzrA].
CH47_4085 [mzrA] activates envZ.
creC activates CH47_167 [creB] by phosphorylation.
D-Glucose is linked to the complex of rcsC + CH47_287 [rcsF] (relation type not given).
The complex of rcsC + CH47_287 [rcsF] activates rcsD by phosphorylation.
rcsD activates rcsB by phosphorylation.
csrA induces expression of barA.
barA activates uvrY by phosphorylation.
Fe3+ is linked to basS (relation type not given).
basS activates basR by phosphorylation.
basR induces expression of arnB.
Copper is linked to CH47_2394 [cusS] (relation type not given).
CH47_2394 [cusS] activates CH47_2393 [cusR] by phosphorylation.
CH47_2393 [cusR] induces expression of CH47_4172 [cusC], CH47_4173 [cusF], CH47_4171 [cusB] and CH47_4170 [cusA].
CH47_522 [baeS] activates CH47_521 [baeR] by phosphorylation.
CH47_521 [baeR] induces expression of CH47_523 [mdtD] and CH47_566 [acrD].
CH47_521 [baeR] represses expression of CH47_526 [mdtA], CH47_525 [mdtB] and mdtC.
bvgA/CH47_32 [fimZ]/CH47_55 [fimZ] induces expression of ampC.
Potassium cation activates kdpD.
kdpD activates kdpE by phosphorylation.
kdpE induces expression of kdpA, kdpB and kdpC.
Ubiquinone/Menaquinone/2-Demethylmenaquinone inhibits arcB.
arcB activates CH47_2881 [arcA] by phosphorylation.
glnD activates glnB.
glnB activates glnL.
glnL activates ntrC by phosphorylation.
ntrC induces expression of glnA.
Nitrogen is linked to glnL (relation type not given).
CH47_450 [glrK] activates the complex of CH47_452 [glrR] + rpoN by phosphorylation.
The complex of cheA + tsr group (tsr, trg, tap, bdlA, CH47_1130 [aer], CH47_208 [tsr], CH47_3066 [tsr], CH47_3590 [tar], CH47_2333 [mcp], CH47_3540 [mcp], CH47_4184 [mcp], CH47_823 [mcp]) + CH47_1918 [cheW] activates cheY, CH47_1914 [cheB] and CH47_2020 [cheV] by phosphorylation.
CH47_1914 [cheB] inhibits tsr group by demethylation.
cheR activates tsr group by methylation.
Citrate is linked to dpiB (relation type not given).
dpiB activates dpiA by phosphorylation.
dpiA induces expression of citC, citD, CH47_1995 [citE], citF, citX, citG and citT.
Fumarate is linked to dcuS (relation type not given).
dcuS activates dcuR by phosphorylation.
dcuR induces expression of CH47_2637 [dcuB].
Tetrathionate is linked to CH47_1060 [ttrS] (relation type not given).
CH47_1060 [ttrS] activates CH47_1059 [ttrR]/CH47_3537 [ttrR] by phosphorylation.
CH47_1059 [ttrR]/CH47_3537 [ttrR] induces expression of CH47_1063 [ttrA], CH47_1061 [ttrB] and CH47_1062 [ttrC].
CH47_3162 [ssrB] induces expression of CH47_3162 [ssrB].
Pyruvate activates CH47_3717 [btsS].
CH47_3717 [btsS] activates CH47_2636 [btsR] by phosphorylation.
Pyruvate activates CH47_629 [pyrS].
CH47_629 [pyrS] activates ypdB by phosphorylation.
ypdB induces expression of CH47_627 [oxlT].
flgM inhibits fliA.

[Genes]
phoR (CH47_2549): phosphate regulon sensor kinase PhoR [K07636; EC 2.7.13.3]
phoB (CH47_2550): phosphate regulon transcriptional regulatory protein PhoB [K07657]
phoA (CH47_1503): alkaline phosphatase [K01077; EC 3.1.3.1]
pstS (CH47_2548): phosphate ABC transporter, phosphate-binding protein PstS [K02040]
pstS (CH47_3525): phosphate ABC transporter, phosphate-binding protein PstS [K02040]
phoQ (CH47_1114): virulence sensor histidine kinase phoQ [K07637; EC 2.7.13.3]
phoP (CH47_1115): transcriptional regulatory protein phoP [K07660]
CH47_4247: eamA-like transporter family protein [K07790]
envZ (CH47_3726): osmolarity sensor protein envZ [K07638; EC 2.7.13.3]
ompR (CH47_3727): transcriptional regulatory protein ompR [K07659]
ompC (CH47_817): outer membrane protein C [K09475]
CH47_1010: gram-negative porin family protein [K09476]
cpxA (CH47_3411): sensor protein CpxA [K07640; EC 2.7.13.3]
cpxR (CH47_3410): transcriptional regulatory protein CpxR [K07662]
CH47_4085: hypothetical protein [K25864]
CH47_1517: HAMP domain protein [K07639; EC 2.7.13.3]
CH47_1516: response regulator [K07661]
degP (CH47_2744): protease do [K04771; EC 3.4.21.107]
creC (CH47_168): sensor protein CreC [K07641; EC 2.7.13.3]
CH47_167: hypothetical protein [K07663]
CH47_522: HAMP domain protein [K07642; EC 2.7.13.3]
CH47_521: response regulator [K07664]
CH47_526: efflux transporter, RND family, MFP subunit [K07799]
CH47_525: MMPL family protein [K07788]
mdtC (CH47_524): multidrug resistance protein MdtC [K07789]
CH47_523: drug resistance MFS transporter, drug:H+ antiporter-2 family protein [K18326]
CH47_566: RND transporter, hydrophobe/amphiphile efflux-1 family protein [K18324]
basS (CH47_3053): sensor protein BasS [K07643; EC 2.7.13.3]
basR (CH47_3052): transcriptional regulatory protein BasR [K07771]
arnB (CH47_1627): UDP-4-amino-4-deoxy-L-arabinose--oxoglutarate aminotransferase [K07806; EC 2.6.1.87]
CH47_2394: heavy metal sensor kinase family protein [K07644; EC 2.7.13.3]
CH47_2393: response regulator [K07665]
CH47_4172: outer membrane efflux family protein [K07796]
CH47_4173: copper binding periplasmic CusF family protein [K07810]
CH47_4171: efflux transporter, RND family, MFP subunit [K07798]
CH47_4170: heavy metal efflux pump, CzcA family protein [K07787]
CH47_1923: flagellar transcriptional activator family protein [K02403]
flhC (CH47_1922): flagellar transcriptional regulator FlhC [K02402]
flaA (CH47_1868): flagellin [K02406]
flaA (CH47_1869): flagellin [K02406]
flaA (CH47_1870): flagellin [K02406]
fliA (CH47_1866): RNA polymerase sigma factor for flagellar operon [K02405]
motA (CH47_1921): flagellar motor stator protein MotA [K02556]
kdpD (CH47_2324): sensor protein kdpD [K07646; EC 2.7.13.3]
kdpE (CH47_2325): KDP operon transcriptional regulatory protein kdpE [K07667]
kdpA (CH47_2321): K+-transporting ATPase, A subunit [K01546]
kdpB (CH47_2322): K+-transporting ATPase, B subunit [K01547; EC 7.2.2.6]
kdpC (CH47_2323): K+-transporting ATPase, C subunit [K01548]
torY (CH47_862): cytochrome c-type protein TorY [K03532]
arcB (CH47_4064): aerobic respiration control sensor protein ArcB [K07648; EC 2.7.13.3]
CH47_2881: hypothetical protein [K07773]
dnaA (CH47_3550): chromosomal replication initiator protein DnaA [K02313]
CH47_2781: TonB-dependent siderophore receptor family protein [K19611]
dpiB (CH47_1998): sensor histidine kinase DpiB [K07700; EC 2.7.13.3]
dpiA (CH47_1999): transcriptional regulatory protein DpiA [K07702]
citC (CH47_1997): [citrate (pro-3S)-lyase] ligase [K01910; EC 6.2.1.22]
citD (CH47_1996): citrate lyase acyl carrier protein [K01646]
CH47_1995: hpcH/HpaI aldolase/citrate lyase family protein [K01644; EC 4.1.3.34]
citF (CH47_1994): citrate lyase, alpha subunit [K01643; EC 2.8.3.10]
citX (CH47_1993): holo-ACP synthase CitX [K05964; EC 2.7.7.61]
citG (CH47_1992): triphosphoribosyl-dephospho-CoA synthase CitG [K05966; EC 2.4.2.52]
citT (CH47_1991): citrate carrier [K09477]
dcuS (CH47_1852): sensor protein dcuS [K07701; EC 2.7.13.3]
dcuR (CH47_1853): transcriptional regulatory protein dcuR [K07703]
CH47_2637: transporter, anaerobic C4-dicarboxylate uptake family protein [K07792]
CH47_2145: malic enzyme, NAD binding domain protein [K00027; EC 1.1.1.38]
CH47_1854: 2-hydroxycarboxylate transporter family protein [K11616]
CH47_3717: histidine kinase family protein [K27882; EC 2.7.13.3]
CH47_2636: response regulator [K27883]
CH47_629: 5TMR of 5TMR-LYT family protein [K27884; EC 2.7.13.3]
ypdB (CH47_628): response regulator [K27885]
CH47_627: major Facilitator Superfamily protein [K08177]
narX (CH47_1821): nitrate/nitrite sensor protein narX [K07673; EC 2.7.13.3]
CH47_568: bacterial regulatory s, luxR family protein [K07685]
frdA (CH47_3110): fumarate reductase, flavoprotein subunit [K00244; EC 1.3.5.1]
frdB (CH47_3111): fumarate reductase iron-sulfur subunit [K00245; EC 1.3.5.1]
frdC (CH47_3112): fumarate reductase subunit C [K00246]
frdD (CH47_3113): fumarate reductase subunit D [K00247]
CH47_1491: major Facilitator Superfamily protein [K07783]
uhpC (CH47_2002): regulatory protein uhpC [K07783]
uhpC (CH47_3642): regulatory protein uhpC [K07783]
CH47_3641: histidine kinase family protein [K07675; EC 2.7.13.3]
uhpA (CH47_3640): transcriptional regulatory protein uhpA [K07686]
CH47_2001: histidine kinase family protein [K20263; EC 2.7.13.3]
CH47_2000: bacterial regulatory s, luxR family protein [K20264]
CH47_287: putative protein rcsF [K06080]
rcsC (CH47_812): sensor kinase protein RcsC [K07677; EC 2.7.13.3]
rcsD (CH47_814): sensor-like histidine kinase RcsD [K07676; EC 2.7.13.3]
rcsB (CH47_813): capsular synthesis regulator component B [K07687]
barA (CH47_2743): signal transduction histidine-protein kinase BarA [K07678; EC 2.7.13.3]
uvrY (CH47_1263): response regulator [K07689]
csrA (CH47_2654): carbon storage regulator [K03563]
CH47_2008: hpt domain protein [K07679; EC 2.7.13.3]
bvgA (CH47_2007): virulence factors putative positive transcription regulator BvgA [K07688]
CH47_32: bacterial regulatory s, luxR family protein [K07688]
CH47_55: bacterial regulatory s, luxR family protein [K07688]
ampC (CH47_1791): beta-lactamase [K01467; EC 3.5.2.6]
CH47_1290: spore Coat Protein U domain protein [K27078]
CH47_1293: spore Coat Protein U domain protein [K27078]
CH47_1294: spore Coat Protein U domain protein [K27078]
CH47_1295: spore Coat Protein U domain protein [K27078]
CH47_1292: hypothetical protein [K07346]
CH47_530: hypothetical protein [K07346]
CH47_1291: outer membrane usher family protein [K07347]
CH47_2011: hypothetical protein [K07347]
CH47_2041: hypothetical protein [K07347]
CH47_3326: hypothetical protein [K07347]
CH47_529: hypothetical protein [K07347]
caf1A (CH47_871): F1 capsule-anchoring protein [K07347]
CH47_4165: putative tight adherance operon protein [K02279]
CH47_4164: bacterial type II and III secretion system family protein [K02280]
CH47_4162: hypothetical protein [K02282]
CH47_4161: ATP synthase alpha/beta family, nucleotide-binding domain protein [K02283; EC 7.4.2.8]
CH47_4160: type II secretion system (T2SS), F family protein [K12510]
CH47_4159: type II secretion system (T2SS), F family protein [K12511]
glnD (CH47_257): protein-P-II uridylyltransferase [K00990; EC 2.7.7.59]
glnB (CH47_454): nitrogen regulatory protein P-II [K04751]
glnL (CH47_3481): nitrogen regulation protein NR [K07708; EC 2.7.13.3]
ntrC (CH47_3482): nitrogen regulation protein NR [K07712]
glnA (CH47_3480): glutamine synthetase, type I [K01915; EC 6.3.1.2]
dctA (CH47_3666): aerobic C4-dicarboxylate transport protein [K11103]
rpoN (CH47_4038): RNA polymerase sigma-54 factor [K03092]
CH47_450: putative sensor-like histidine kinase yfhK [K07711; EC 2.7.13.3]
CH47_452: AAA domain family protein [K07715]
hybC (CH47_3): hydrogenase-2 large chain [K06281; EC 1.12.99.6]
cheR (CH47_1915): chemotaxis protein methyltransferase [K00575; EC 2.1.1.80]
bdlA (CH47_2200): biofilm dispersion protein BdlA [K03406]
CH47_2333: hypothetical protein [K03406]
CH47_3540: methyl-accepting chemotaxis (MCP) signaling domain protein [K03406]
CH47_4184: hypothetical protein [K03406]
CH47_823: methyl-accepting chemotaxis (MCP) signaling domain protein [K03406]
tsr (CH47_1917): methyl-accepting chemotaxis protein I [K05874]
CH47_208: hypothetical protein [K05874]
CH47_3066: hypothetical protein [K05874]
CH47_3590: methyl-accepting chemotaxis (MCP) signaling domain protein [K05875]
trg (CH47_1929): methyl-accepting chemotaxis protein III [K05876]
tap (CH47_1916): methyl-accepting chemotaxis protein IV [K05877]
CH47_1130: sensory box protein [K03776]
CH47_1918: cheW-like domain protein [K03408]
cheA (CH47_1919): chemotaxis protein CheA [K03407; EC 2.7.13.3]
cheY (CH47_1913): chemotaxis protein CheY [K03413]
CH47_1914: cheB methylesterase family protein [K03412; EC 3.1.1.61, 3.5.1.44]
CH47_2020: response regulator [K03415]
CH47_1988: TRAP transporter solute receptor, DctP family protein [K11688]
CH47_1989: tripartite ATP-independent periplasmic transporter, DctQ component family protein [K11689]
CH47_1990: TRAP transporter, DctM subunit [K11690]
CH47_1060: his Kinase A domain protein [K13040; EC 2.7.13.3]
CH47_1059: bacterial regulatory s, luxR family protein [K13041]
CH47_3537: bacterial regulatory s, luxR family protein [K13041]
CH47_1063: molybdopterin oxidoreductase Fe4S4 domain protein [K08357]
CH47_1061: 4Fe-4S dicluster domain protein [K08358]
CH47_1062: polysulfide reductase, NrfD family protein [K08359]
CH47_3162: bacterial regulatory s, luxR family protein [K14979]
CH47_2362: ABC transporter family protein [K10004; EC 7.4.2.1]
CH47_2361: amino ABC transporter, permease, 3-TM region, His/Glu/Gln/Arg/opine family domain protein [K10002]
CH47_2360: amino ABC transporter, permease, 3-TM region, His/Glu/Gln/Arg/opine family domain protein [K10003]
gltI (CH47_2359): glutamate/aspartate periplasmic-binding protein [K10001]
CH47_3777: bacterial regulatory s, crp family protein [K10914]
CH47_3456: enoyl-CoA hydratase/isomerase family protein [K13816]
glsA (CH47_112): glutaminase A [K01425; EC 3.5.1.2]
glsA (CH47_1847): glutaminase A [K01425; EC 3.5.1.2]
glsA (CH47_4108): glutaminase A [K01425; EC 3.5.1.2]
CH47_1819: bacterial Cytochrome Ubiquinol Oxidase family protein [K00425; EC 7.1.1.7]
cydA (CH47_2299): cytochrome d ubiquinol oxidase subunit 1 [K00425; EC 7.1.1.7]
cydB (CH47_1820): cytochrome d ubiquinol oxidase, subunit II [K00426; EC 7.1.1.7]
cydB (CH47_2298): cytochrome d ubiquinol oxidase, subunit II [K00426; EC 7.1.1.7]
CH47_2297: cyd operon protein YbgT [K00424; EC 7.1.1.7]
CH47_1434: type I secretion system ATPase family protein [K12530]
CH47_1435: type I secretion membrane fusion, HlyD family protein [K12532]
apxIB (CH47_1436): toxin RTX-I translocation ATP-binding protein [K12531]
tolC (CH47_4134): outer membrane protein tolC [K12340]
CH47_89: outer membrane efflux family protein [K12340]
CH47_3314: UDP-N-acetylglucosamine 2-epimerase [K01791; EC 5.1.3.14]
CH47_3313: nucleotide sugar dehydrogenase family protein [K02472; EC 1.1.1.336]
pemA (CH47_2928): pectinesterase A [K01051; EC 3.1.1.11]
CH47_3156: fecR family protein [K07165]
flgM (CH47_1905): flagellar biosynthesis anti-sigma factor FlgM [K02398]
